A KEGG organism pathway
Organism: Haloferax volcanii wsp1 (Prokaryotes > Archaea > Methanobacteriota > Haloferax)
Projected from a reference pathway through KEGG orthologs, so not all of it need apply to this organism.

Reactions:
* Formaldehyde => Formate. Formaldehyde + NAD+ + H2O <=> Formate + NADH + H+ (R00604, EC 1.2.1.46). Catalysed by glutathione-independent formaldehyde dehydrogenase: G3A49_07610.
* Chloroacetaldehyde => Chloroacetic acid. Chloroacetaldehyde + NAD+ + H2O <=> Chloroacetic acid + NADH + H+ (R05286, EC 1.2.1.3). Catalysed by aldehyde dehydrogenase (NAD+): G3A49_07225, G3A49_09150.
* Chloroacetic acid => Glycolate. Chloroacetic acid + H2O <=> Glycolate + Hydrochloric acid (R05287, EC 3.8.1.2). Catalysed by 2-haloacid dehalogenase: G3A49_15155.
* trans-3-Chloro-2-propene-1-ol => trans-3-Chloroallyl aldehyde. trans-3-Chloro-2-propene-1-ol + NAD+ <=> trans-3-Chloroallyl aldehyde + NADH + H+ (R05233, EC 1.1.1.1). Catalysed by alcohol dehydrogenase: G3A49_15370.
* trans-3-Chloroallyl aldehyde => trans-3-Chloroacrylic acid. trans-3-Chloroallyl aldehyde + H2O <=> trans-3-Chloroacrylic acid + 2 H+ (R05237, EC 1.2.1.3). Catalysed by aldehyde dehydrogenase (NAD+): G3A49_07225, G3A49_09150.
* cis-3-Chloro-2-propene-1-ol => cis-3-Chloroallyl aldehyde. cis-3-Chloro-2-propene-1-ol + NAD+ <=> cis-3-Chloroallyl aldehyde + NADH + H+ (R05234, EC 1.1.1.1). Catalysed by alcohol dehydrogenase: G3A49_15370.
* cis-3-Chloroallyl aldehyde => cis-3-Chloroacrylic acid. cis-3-Chloroallyl aldehyde + H2O <=> cis-3-Chloroacrylic acid + 2 H+ (R05238, EC 1.2.1.3). Catalysed by aldehyde dehydrogenase (NAD+): G3A49_07225, G3A49_09150.

Name of this pathway: Chloroalkane and chloroalkene degradation - Haloferax volcanii wsp1
KEGG pathway hale00625
Class: Metabolism > Xenobiotics biodegradation and metabolism
